De Novo Triacylglycerol Biosynthesis TG(18:0/22:5(4Z,7Z,10Z,13Z,16Z)/22:1(13Z)) (SMP0018705, PW019580)

Organism: Homo sapiens
Category: Metabolic

Summary:
A triglyceride (TG, triacylglycerol, TAG, or triacylglyceride) is an ester derived from glycerol and three fatty acids. Triglycerides are the main constituents of body fat in humans and other animals, as well as vegetable fat. They are also present in the blood to enable the bidirectional transference of adipose fat and blood glucose from the liver, and are a major component of human skin oils. (Wikipedia) De novo biosynthesis of triglycerides is also known as the phosphatidic acid pathway, and it is mainly associated with the liver and adipose tissue. All membrane-localized enzymes are coloured dark green in the image. First, dihydroxyacetone phosphate (or glycerone phosphate) from glycolysis is used by the cytosolic enzyme glycerol-3-phosphate dehydrogenase [NAD(+)] to synthesize sn-glycerol 3-phosphate. Second, the mitochondrial outer membrane enzyme glycerol-3-phosphate acyltransferase esterifies an acyl-group to the sn-1 position of sn-glycerol 3-phosphate to form 1-acyl-sn-glycerol 3-phosphate (lysophosphatidic acid or LPA). The next three steps are localized to the endoplasmic reticulum membrane. The enzyme 1-acyl-sn-glycerol-3-phosphate acyltransferase converts LPA into phosphatidic acid (1,2-diacyl-sn-glycerol 3-phosphate) by esterifying an acyl-group to the sn-2 position of the glycerol backbone. Next, magnesium-dependent phosphatidate phosphatase catalyzes the conversion of phosphatidic acid into diacylglycerol. Last, the enzyme diacylglycerol O-acyltransferase synthesizes triacylglycerol from diacylglycerol and a fatty acyl-CoA.

Proteins:
Glycerol-3-phosphate acyltransferase 1, mitochondrial (GPAM, Q9HCL2); Glycerol-3-phosphate dehydrogenase [NAD(+)], cytoplasmic (GPD1, P21695); 1-acyl-sn-glycerol-3-phosphate acyltransferase alpha (AGPAT1, Q99943); Diacylglycerol O-acyltransferase 1 (DGAT1, O75907); Phosphatidate phosphatase LPIN1 (LPIN1, Q14693)

Metabolites:
Coenzyme A; DG(18:0/22:5(4Z,7Z,10Z,13Z,16Z)/0:0); Dihydroxyacetone phosphate; Erucoyl-CoA; Glycerol 3-phosphate; Hydrogen Ion; LPA(18:0/0:0); NAD; NADH; Osbondoyl-CoA; PA(18:0/22:5(4Z,7Z,10Z,13Z,16Z)); Phosphate; Stearoyl-CoA; TG(18:0/22:5(4Z,7Z,10Z,13Z,16Z)/22:1(13Z)); Water

Steps:
1. NADH + Dihydroxyacetone phosphate + Hydrogen Ion => NAD + Glycerol 3-phosphate; catalysed by Glycerol-3-phosphate dehydrogenase [NAD(+)], cytoplasmic (GPD1)
2. Stearoyl-CoA + Glycerol 3-phosphate => Coenzyme A + LPA(18:0/0:0); catalysed by Glycerol-3-phosphate acyltransferase 1, mitochondrial (GPAM)
3. Osbondoyl-CoA + LPA(18:0/0:0) => Coenzyme A + PA(18:0/22:5(4Z,7Z,10Z,13Z,16Z)); catalysed by 1-acyl-sn-glycerol-3-phosphate acyltransferase alpha (AGPAT1)
4. Water + PA(18:0/22:5(4Z,7Z,10Z,13Z,16Z)) => Phosphate + DG(18:0/22:5(4Z,7Z,10Z,13Z,16Z)/0:0); catalysed by Phosphatidate phosphatase LPIN1 (LPIN1)
5. DG(18:0/22:5(4Z,7Z,10Z,13Z,16Z)/0:0) + Erucoyl-CoA => Coenzyme A + TG(18:0/22:5(4Z,7Z,10Z,13Z,16Z)/22:1(13Z)); catalysed by Diacylglycerol O-acyltransferase 1 (DGAT1)

Linked pathways:
Glycolysis via Dihydroxyacetone phosphate

References:
PMID 18238778, PMID 21873652, PMID 16214399, PMID 8944226, PMID 24549054, PMID 7772607, PMID 14702039, PMID 17974005